A KEGG organism pathway
Organism: Chlamydia trachomatis L2b/795 (Prokaryotes > Bacteria > Chlamydiota > Chlamydia)
Genes are placed on KEGG's reference pathway by orthology. The organism may not use every step.

Reaction sequence 1:
(1) ADP => dADP. dADP + Thioredoxin disulfide + H2O <=> Thioredoxin + ADP (R02017, EC 1.17.4.1). Catalysed by ribonucleoside-diphosphate reductase alpha chain: L2B795_00880; ribonucleoside-diphosphate reductase beta chain: L2B795_00881.
(2) dADP <=> dATP. ATP + dADP <=> ADP + dATP (R01137, EC 2.7.4.6). Catalysed by nucleoside-diphosphate kinase: L2B795_00526.
(3) New starting compound: GDP => dGDP. dGDP + Thioredoxin disulfide + H2O <=> GDP + Thioredoxin (R02019, EC 1.17.4.1). Catalysed by ribonucleoside-diphosphate reductase alpha chain: L2B795_00880; ribonucleoside-diphosphate reductase beta chain: L2B795_00881.
(4) dGDP <=> dGTP. ATP + dGDP <=> ADP + dGTP (R01857, EC 2.7.4.6). Catalysed by nucleoside-diphosphate kinase: L2B795_00526.
(5) New starting compound: CDP => dCDP. dCDP + Thioredoxin disulfide + H2O <=> Thioredoxin + CDP (R02024, EC 1.17.4.1). Catalysed by ribonucleoside-diphosphate reductase alpha chain: L2B795_00880; ribonucleoside-diphosphate reductase beta chain: L2B795_00881.
(6) dCDP <=> dCTP. ATP + dCDP <=> ADP + dCTP (R02326, EC 2.7.4.6). Catalysed by nucleoside-diphosphate kinase: L2B795_00526.
(7) New starting compound: UDP <=> dUDP. dUDP + Thioredoxin disulfide + H2O <=> Thioredoxin + UDP (R02018, EC 1.17.4.1). Catalysed by ribonucleoside-diphosphate reductase alpha chain: L2B795_00880; ribonucleoside-diphosphate reductase beta chain: L2B795_00881.
(8) dUDP <=> dUTP. ATP + dUDP <=> ADP + dUTP (R02331, EC 2.7.4.6). Catalysed by nucleoside-diphosphate kinase: L2B795_00526.

Reaction sequence 2:
(1) UMP <=> UDP. ATP + UMP <=> ADP + UDP (R00158, EC 2.7.4.22). Catalysed by uridylate kinase: L2B795_00716.
(2) UDP <=> UTP. ATP + UDP <=> ADP + UTP (R00156, EC 2.7.4.6). Catalysed by nucleoside-diphosphate kinase: L2B795_00526.
(3) UTP => CTP. ATP + UTP + Ammonia <=> ADP + Orthophosphate + CTP (R00571, EC 6.3.4.2). Catalysed by CTP synthase: L2B795_00185. Alternatively: ATP + UTP + L-Glutamine + H2O <=> ADP + Orthophosphate + CTP + L-Glutamate (R00573, EC 6.3.4.2). Catalysed by CTP synthase: L2B795_00185.
(4) CTP <=> CDP. ATP + CDP <=> ADP + CTP (R00570, EC 2.7.4.6). Catalysed by nucleoside-diphosphate kinase: L2B795_00526.

Reaction sequence 3 (genes listed for only part of it):
(1) UDP <=> dUDP. Reaction R02018 (L2B795_00880, L2B795_00881), as in step 7 of reaction sequence 1.
(2) dUDP <=> dUTP. Reaction R02331 (L2B795_00526), as in step 8 of reaction sequence 1.
(3) dUTP => dUMP. dUTP + H2O <=> dUMP + Diphosphate (R02100, EC 3.6.1.23). Catalysed by dUTP diphosphatase: L2B795_00298.
(4) dUMP => dTMP. Reaction R02101 or R06613. No gene is listed for this step.
(5) dTMP => dTDP. ATP + dTMP <=> ADP + dTDP (R02094, EC 2.7.4.9). Catalysed by dTMP kinase: L2B795_00190.
(6) dTDP <=> dTTP. ATP + dTDP <=> ADP + dTTP (R02093, EC 2.7.4.6). Catalysed by nucleoside-diphosphate kinase: L2B795_00526.

Reaction sequence 4 (genes listed for only part of it):
(1) AMP => IMP. Reaction R00181. No gene is listed for this step.
(2) IMP => Inosine. IMP + H2O <=> Inosine + Orthophosphate (R01126, EC 3.1.3.5). Catalysed by 5'/3'-nucleotidase: L2B795_00222.
(3) From the substrate of step 1: AMP => Adenosine. AMP + H2O <=> Adenosine + Orthophosphate (R00183, EC 3.1.3.5). Catalysed by 5'/3'-nucleotidase: L2B795_00222.
(4) Adenosine => Inosine. Adenosine + H2O <=> Inosine + Ammonia (R01560, EC 3.5.4.4). Catalysed by purine-nucleoside/S-methyl-5'-thioadenosine phosphorylase / adenosine deaminase: L2B795_00058.
(5) Inosine <=> Hypoxanthine. Inosine + Orthophosphate <=> Hypoxanthine + alpha-D-Ribose 1-phosphate (R01863, EC 2.4.2.1). Catalysed by purine-nucleoside/S-methyl-5'-thioadenosine phosphorylase / adenosine deaminase: L2B795_00058.
(6) Hypoxanthine => Xanthine. Reaction R01768 or R01769. No gene is listed for this step.
(7) Xanthine => Urate. Reaction R02103 or R02107. No gene is listed for this step.

Reaction sequence 5 (genes listed for only part of it):
(1) IMP => N6-(1,2-Dicarboxyethyl)-AMP. Reaction R01135. No gene is listed for this step.
(2) N6-(1,2-Dicarboxyethyl)-AMP => AMP. Reaction R01083. No gene is listed for this step.
(3) AMP <=> ADP. ATP + AMP <=> 2 ADP (R00127, EC 2.7.4.3). Catalysed by adenylate kinase: L2B795_00130.
(4) ADP <=> ATP. ATP + NDP <=> ADP + Nucleoside triphosphate (R00331, EC 2.7.4.6). Catalysed by nucleoside-diphosphate kinase: L2B795_00526.

Reaction sequence 6 (genes listed for only part of it):
(1) IMP => Xanthosine 5'-phosphate. Reaction R01130. No gene is listed for this step.
(2) Xanthosine 5'-phosphate => GMP. Reaction R01230 or R01231. No gene is listed for this step.
(3) GMP <=> GDP. ATP + GMP <=> ADP + GDP (R00332, EC 2.7.4.8). Catalysed by guanylate kinase: L2B795_00032.
(4) GDP <=> GTP. ATP + GDP <=> ADP + GTP (R00330, EC 2.7.4.6). Catalysed by nucleoside-diphosphate kinase: L2B795_00526.

Reaction sequence 7 (genes listed for only part of it):
(1) GMP => Guanosine. GMP + H2O <=> Guanosine + Orthophosphate (R01227, EC 3.1.3.5). Catalysed by 5'/3'-nucleotidase: L2B795_00222.
(2) Guanosine <=> Guanine. Guanosine + Orthophosphate <=> Guanine + alpha-D-Ribose 1-phosphate (R02147, EC 2.4.2.1). Catalysed by purine-nucleoside/S-methyl-5'-thioadenosine phosphorylase / adenosine deaminase: L2B795_00058.
(3) Guanine => Xanthine. Reaction R01676. No gene is listed for this step.
(4) Xanthine => Urate. Reaction R02103 or R02107. No gene is listed for this step.

Further reactions:
AMP => Adenine. AMP + H2O <=> Adenine + D-Ribose 5-phosphate (R00182, EC 3.2.2.4). Catalysed by AMP nucleosidase: L2B795_00798.
dGMP => Deoxyguanosine. dGMP + H2O <=> Deoxyguanosine + Orthophosphate (R01968, EC 3.1.3.5). Catalysed by 5'/3'-nucleotidase: L2B795_00222.
dGMP <=> dGDP. ATP + dGMP <=> ADP + dGDP (R02090, EC 2.7.4.8). Catalysed by guanylate kinase: L2B795_00032.
UMP => Uridine. UMP + H2O <=> Uridine + Orthophosphate (R00963, EC 3.1.3.5). Catalysed by 5'/3'-nucleotidase: L2B795_00222.
CMP => Cytidine. CMP + H2O <=> Cytidine + Orthophosphate (R00511, EC 3.1.3.5). Catalysed by 5'/3'-nucleotidase: L2B795_00222.
CMP <=> CDP. ATP + CMP <=> ADP + CDP (R00512, EC 2.7.4.25). Catalysed by CMP/dCMP kinase: L2B795_00472.
dUMP => dUDP. ATP + dUMP <=> ADP + dUDP (R02098, EC 2.7.4.9). Catalysed by dTMP kinase: L2B795_00190.
dUMP => Deoxyuridine. dUMP + H2O <=> Deoxyuridine + Orthophosphate (R02102, EC 3.1.3.5). Catalysed by 5'/3'-nucleotidase: L2B795_00222.
dCMP => Deoxycytidine. dCMP + H2O <=> Deoxycytidine + Orthophosphate (R01664, EC 3.1.3.5). Catalysed by 5'/3'-nucleotidase: L2B795_00222.
dCMP <=> dCDP. ATP + dCMP <=> ADP + dCDP (R01665, EC 2.7.4.25). Catalysed by CMP/dCMP kinase: L2B795_00472.
dCTP => dUTP. dCTP + H2O <=> dUTP + Ammonia (R02325, EC 3.5.4.13). Catalysed by dCTP deaminase: L2B795_00041.
dTMP => Thymidine. dTMP + H2O <=> Thymidine + Orthophosphate (R01569, EC 3.1.3.5). Catalysed by 5'/3'-nucleotidase: L2B795_00222.
dTTP => dTMP. dTTP + H2O <=> dTMP + Diphosphate (R11323, EC 3.6.1.-). Catalysed by nucleoside triphosphate pyrophosphatase: L2B795_00361.
Adenosine <=> Adenine. Adenosine + Orthophosphate <=> Adenine + alpha-D-Ribose 1-phosphate (R01561, EC 2.4.2.1). Catalysed by purine-nucleoside/S-methyl-5'-thioadenosine phosphorylase / adenosine deaminase: L2B795_00058.
Xanthosine 5'-phosphate => Xanthosine. Xanthosine 5'-phosphate + H2O <=> Xanthosine + Orthophosphate (R02719, EC 3.1.3.5). Catalysed by 5'/3'-nucleotidase: L2B795_00222.
UTP => UMP. UTP + H2O <=> UMP + Diphosphate (R00662, EC 3.6.1.-). Catalysed by nucleoside triphosphate pyrophosphatase: L2B795_00361.
CTP => CMP. CTP + H2O <=> CMP + Diphosphate (R00515, EC 3.6.1.-). Catalysed by nucleoside triphosphate pyrophosphatase: L2B795_00361.
XTP => Xanthosine 5'-phosphate. XTP + H2O <=> Xanthosine 5'-phosphate + Diphosphate (R02720, EC 3.6.1.66). Catalysed by XTP/dITP diphosphohydrolase: L2B795_00636.
dIDP <=> dITP. ATP + dIDP <=> ADP + dITP (R03530, EC 2.7.4.6). Catalysed by nucleoside-diphosphate kinase: L2B795_00526.
dITP => 2'-Deoxyinosine 5'-phosphate. dITP + H2O <=> 2'-Deoxyinosine 5'-phosphate + Diphosphate (R03531, EC 3.6.1.66). Catalysed by XTP/dITP diphosphohydrolase: L2B795_00636.
2'-Deoxyinosine 5'-phosphate => Deoxyinosine. 2'-Deoxyinosine 5'-phosphate + H2O <=> Deoxyinosine + Orthophosphate (R12958, EC 3.1.3.5). Catalysed by 5'/3'-nucleotidase: L2B795_00222.
IDP <=> ITP. ATP + IDP <=> ADP + ITP (R00722, EC 2.7.4.6). Catalysed by nucleoside-diphosphate kinase: L2B795_00526.
dAMP <=> dADP. ATP + dAMP <=> ADP + dADP (R01547, EC 2.7.4.3). Catalysed by adenylate kinase: L2B795_00130.
dAMP => Deoxyadenosine. dAMP + H2O <=> Deoxyadenosine + Orthophosphate (R02088, EC 3.1.3.5). Catalysed by 5'/3'-nucleotidase: L2B795_00222.

This pathway is Nucleotide metabolism - Chlamydia trachomatis L2b/795.
KEGG pathway ctlb01232
Class: Pathway map

Modules complete in this genome:
Pyrimidine ribonucleotide biosynthesis, UMP => UDP/UTP,CDP/CTP (M00052)
Deoxyribonucleotide biosynthesis, ADP/GDP/CDP/UDP => dATP/dGTP/dCTP/dUTP (M00053)
